De Novo Triacylglycerol Biosynthesis TG(18:1(11Z)/20:1(11Z)/22:5(4Z,7Z,10Z,13Z,16Z)) (SMP0021860, PW022735)

Organism: Homo sapiens
Category: Metabolic

Description:
A triglyceride (TG, triacylglycerol, TAG, or triacylglyceride) is an ester derived from glycerol and three fatty acids. Triglycerides are the main constituents of body fat in humans and other animals, as well as vegetable fat. They are also present in the blood to enable the bidirectional transference of adipose fat and blood glucose from the liver, and are a major component of human skin oils. (Wikipedia) De novo biosynthesis of triglycerides is also known as the phosphatidic acid pathway, and it is mainly associated with the liver and adipose tissue. All membrane-localized enzymes are coloured dark green in the image. First, dihydroxyacetone phosphate (or glycerone phosphate) from glycolysis is used by the cytosolic enzyme glycerol-3-phosphate dehydrogenase [NAD(+)] to synthesize sn-glycerol 3-phosphate. Second, the mitochondrial outer membrane enzyme glycerol-3-phosphate acyltransferase esterifies an acyl-group to the sn-1 position of sn-glycerol 3-phosphate to form 1-acyl-sn-glycerol 3-phosphate (lysophosphatidic acid or LPA). The next three steps are localized to the endoplasmic reticulum membrane. The enzyme 1-acyl-sn-glycerol-3-phosphate acyltransferase converts LPA into phosphatidic acid (1,2-diacyl-sn-glycerol 3-phosphate) by esterifying an acyl-group to the sn-2 position of the glycerol backbone. Next, magnesium-dependent phosphatidate phosphatase catalyzes the conversion of phosphatidic acid into diacylglycerol. Last, the enzyme diacylglycerol O-acyltransferase synthesizes triacylglycerol from diacylglycerol and a fatty acyl-CoA.

Reactions and transport:
1. NADH + Dihydroxyacetone phosphate + Hydrogen Ion => NAD + Glycerol 3-phosphate; catalysed by Glycerol-3-phosphate dehydrogenase [NAD(+)], cytoplasmic (GPD1)
2. Glycerol 3-phosphate + cis-Vaccenoyl-CoA => Coenzyme A + LPA(18:1(11Z)/0:0); catalysed by Glycerol-3-phosphate acyltransferase 1, mitochondrial (GPAM)
3. Gondoyl-CoA + LPA(18:1(11Z)/0:0) => Coenzyme A + PA(18:1(11Z)/20:1(11Z)); catalysed by 1-acyl-sn-glycerol-3-phosphate acyltransferase alpha (AGPAT1)
4. Water + PA(18:1(11Z)/20:1(11Z)) => DG(18:1(11Z)/20:1(11Z)/0:0) + Phosphate; catalysed by Phosphatidate phosphatase LPIN1 (LPIN1)
5. DG(18:1(11Z)/20:1(11Z)/0:0) + Osbondoyl-CoA => Coenzyme A + TG(18:1(11Z)/20:1(11Z)/22:5(4Z,7Z,10Z,13Z,16Z)); catalysed by Diacylglycerol O-acyltransferase 1 (DGAT1)

Linked pathways:
Glycolysis via Dihydroxyacetone phosphate

Proteins:
Glycerol-3-phosphate acyltransferase 1, mitochondrial (GPAM, Q9HCL2); Glycerol-3-phosphate dehydrogenase [NAD(+)], cytoplasmic (GPD1, P21695); 1-acyl-sn-glycerol-3-phosphate acyltransferase alpha (AGPAT1, Q99943); Diacylglycerol O-acyltransferase 1 (DGAT1, O75907); Phosphatidate phosphatase LPIN1 (LPIN1, Q14693)

Metabolites:
Coenzyme A; DG(18:1(11Z)/20:1(11Z)/0:0); Dihydroxyacetone phosphate; Glycerol 3-phosphate; Gondoyl-CoA; Hydrogen Ion; LPA(18:1(11Z)/0:0); NAD; NADH; Osbondoyl-CoA; PA(18:1(11Z)/20:1(11Z)); Phosphate; TG(18:1(11Z)/20:1(11Z)/22:5(4Z,7Z,10Z,13Z,16Z)); Water; cis-Vaccenoyl-CoA

References:
PMID 18238778, PMID 21873652, PMID 16214399, PMID 8944226, PMID 24549054, PMID 7772607, PMID 14702039, PMID 17974005